AGORA2 Acinetobacter baumannii NIPH 601: Pyrimidine catabolism
Organism: Acinetobacter baumannii NIPH 601
8 reactions and 5 genes.

- dUTP + H2O → dUMP + H+ + Diphosphate in the cytosol. DUTP Diphosphatase (EC 3.6.1.-, 3.6.1.23, 3.6.1.9), encoded by F918_RS17740. Rhea 10251; KEGG R02100; MetaNetX MNXR97822.
- dUMP + H2O → Deoxyuridine + phosphate in the cytosol. 5-Nucleotidase (dUMP) (EC 3.1.3.5, 3.1.3.89), encoded by F918_RS13490 or (F918_RS13225 or F918_RS09645). Rhea 29358; KEGG R02102; MetaNetX MNXR102028.
- dCMP + H2O → Deoxycytidine + phosphate in the cytosol. 5-Nucleotidase (dCMP) (EC 3.1.3.5, 3.1.3.89), encoded by F918_RS13490. Rhea 29366; KEGG R01664; MetaNetX MNXR102033.
- CMP + H2O → Cytidine + phosphate in the cytosol. 5-Nucleotidase (CMP) (EC 3.1.3.5, 3.1.3.91), encoded by F918_RS13490. Rhea 29370; KEGG R00511; MetaNetX MNXR102034.
- cytosine + alpha-D-Ribose 1-phosphate ⇌ Cytidine + phosphate in the cytosol. pyrimidine nucleoside phosphorylase cytosine (EC 2.4.2.2), no gene assigned. MetaNetX MNXR4547.
- dTMP + H2O → phosphate + Thymidine in the cytosol. 5-Nucleotidase (dTMP) (EC 3.1.3.35, 3.1.3.5, 3.1.3.89), encoded by F918_RS13490. Rhea 11083; KEGG R01569; MetaNetX MNXR102035.
- H2O + P1,P4-Bis(5-uridyl) tetraphosphate; UppppU ⇌ 2 H+ + UMP + UTP in the cytosol. P1,P4-Bis(5-nucleosyl)-tetraphosphate nucleotidohydrolase (EC 3.6.1.17), encoded by F918_RS13915. MetaNetX MNXR73713.
- H2O + UMP → phosphate + Uridine in the cytosol. 5-Nucleotidase (UMP) (EC 3.1.3.5), encoded by F918_RS13490. Rhea 29362; KEGG R00963; MetaNetX MNXR102032.

Genes: F918_RS17740, F918_RS13490, F918_RS13225, F918_RS09645, F918_RS13915